Tryptophan metabolism in an organism or community that the file does not name
Subsystem of gapfilled_cpd15793_c0 (C-CoMP-STC/GEM-mit1002), a genome-scale metabolic model of an organism or community that the file does not name. It holds 5 reactions and 3 genes.
The model file names no subsystems; reactions are grouped by the subsystem or pathway that their identifiers have in BiGG, VMH, KEGG or MetaCyc, so a group may be only a fragment of its pathway.

1. 3-Hydroxy-L-kynurenine hydrolase (rxn01930_c0), EC 3.7.1.3
   H2O + 3-Hydroxy-L-kynurenine → L-Alanine + H+ + 3-Hydroxyanthranilate  (cytosol)
   Genes: 1609

2. L-Kynurenine hydrolase (rxn00728_c0), EC 3.7.1.3
   H2O + L-Kynurenine ⇌ L-Alanine + H+ + Anthranilate  (cytosol)
   Genes: 1609

3. Indole-3-acetamide amidohydrolase (rxn02222_c0), EC 3.5.1.4
   H2O + Indole-3-acetamide → NH3 + Indoleacetate  (cytosol)
   Genes: 3639

4. L-tryptophan:oxygen 2,3-oxidoreductase (decyclizing) (rxn00478_c0), EC 1.13.11.11, 1.13.11.52
   O2 + L-Tryptophan → N-Formylkynurenine  (cytosol)
   Genes: 1122

5. rxn02989 (rxn02989_c0)
   2-Amino-3-carboxymuconate semialdehyde → H2O + Quinolinate  (cytosol)